N10-formyl-tetrahydrofolate biosynthesis in an organism or community that the file does not name
Subsystem of Candidatus_Phaeomarinobacter_ectocarpi (AuReMe/HoloInteract), a genome-scale metabolic model of an organism or community that the file does not name. It holds 7 reactions and 7 genes.
The model file names no subsystems; reactions are grouped by the subsystem or pathway that their identifiers have in BiGG, VMH, KEGG or MetaCyc, so a group may be only a fragment of its pathway.

1. 5-Formyltetrahydrofolate cyclo-ligase (ADP-forming)
   a (6S)-5-formyltetrahydrofolate + ATP → a 5,10-methenyltetrahydrofolate + ADP + phosphate  (cytosol)
   Genes: BSI__Pflu_U_BE1__k141_156700_4

2. 5,10-Methenyltetrahydrofolate 5-hydrolase(decyclizing)
   a 5,10-methenyltetrahydrofolate + H2O ⇌ an N10-formyltetrahydrofolate + H+  (cytosol)
   Genes: BSI__Pflu_U_BE1__k141_153500_152

3. 5,10-methylenetetrahydrofolate:NADP+ oxidoreductase
   a 5,10-methylenetetrahydrofolate + NADP+ ⇌ a 5,10-methenyltetrahydrofolate + NADPH  (cytosol)
   Genes: BSI__Pflu_U_BE1__k141_153500_152

4. 5-methyltetrahydrofolate:NAD+ oxidoreductase
   a 5-methyltetrahydrofolate + NAD(P)+ ⇌ a 5,10-methylenetetrahydrofolate + NAD(P)H + H+  (cytosol)
   Genes: BSI__Pflu_U_BE1__k141_173029_390

5. 5,10-Methylenetetrahydrofolate:glycine hydroxymethyltransferase
   L-serine + a tetrahydrofolate ⇌ glycine + a 5,10-methylenetetrahydrofolate + H2O  (cytosol)
   Genes: BSI__Pflu_U_BE1__k141_62218_159

6. 5-Methyltetrahydrofolate:L-homocysteine S-methyltransferase
   L-homocysteine + a 5-methyltetrahydrofolate → L-methionine + a tetrahydrofolate  (cytosol)
   Genes: (BSI__Pflu_U_BE1__k141_173029_303) or (BSI__Pflu_U_BE1__k141_173029_302)

7. 5,6,7,8-Tetrahydrofolate:NADP+ oxidoreductase
   a 7,8-dihydrofolate + NADPH + H+ → a tetrahydrofolate + NADP+  (cytosol)
   Genes: BSI__Pflu_U_BE1__k141_173029_344